Atrazine degradation in Lactobacillus taiwanensis
Subsystem of Lactobacillus taiwanensis strain 111u (Tjmoutinho/Lactobacillus), a genome-scale metabolic model of Lactobacillus taiwanensis. It holds 4 reactions and 3 genes.
The model file names no subsystems; reactions are grouped by the subsystem or pathway that their identifiers have in BiGG, VMH, KEGG or MetaCyc, so a group may be only a fragment of its pathway.

1. rxn04779 (rxn04779_c), EC 3.5.4.-
   H2O + H+ + Cyromazine ⇌ NH3 + N-Cyclopropylammeline  (cytosol)
   Genes: 508451_._15_._peg_._815

2. rxn04780 (rxn04780_c), EC 3.5.4.-
   H2O + H+ + N-Cyclopropylammeline ⇌ NH3 + N-Cyclopropylammelide  (cytosol)
   Genes: 508451_._15_._peg_._815

3. rxn04781 (rxn04781_c), EC 3.5.4.-
   H2O + H+ + N-Cyclopropylammelide ⇌ Cyanuric acid + Cyclopropylamine  (cytosol)
   Genes: 508451_._15_._peg_._815

4. biuret amidohydrolase (rxn03849_c), EC 3.5.1.84
   H2O + Biuret ⇌ NH3 + Allophanate  (cytosol)
   Genes: 508451_._15_._peg_._1331 or 508451_._15_._peg_._143

Genes: 508451_._15_._peg_._815, 508451_._15_._peg_._1331, 508451_._15_._peg_._143